tetradecanoate biosynthesis (mitochondria) in an organism or community that the file does not name
Subsystem of Mergem of CHO translated to metanetx (mergem v1.1.0) (natJimenez/eukaryo_methods), a genome-scale metabolic model of an organism or community that the file does not name. It holds 25 reactions and 1 gene.

1. acetoacetyl-[acyl-carrier protein] reductase
   an acetoacetyl-[acp] + NADPH + H+ → a (3R)-3-hydroxybutanoyl-[acp] + NADP+  (cytosol)

2. (3R)-3-hydroxybutanoyl-[acyl-carrier-protein] hydratase
   a (3R)-3-hydroxybutanoyl-[acp] → H2O + a (2E)-but-2-enoyl-[acp]  (cytosol)

3. crotonyl-[acyl-carrier protein] reductase (NADP)
   a (2E)-but-2-enoyl-[acp] + NADPH + H+ → a butanoyl-[acp] + NADP+  (cytosol)

4. 3-oxoacyl-[acyl-carrier-protein] synthase
   a butanoyl-[acp] + malonyl-CoA + H+ → a 3-oxohexanoyl-[acp] + CO2 + CoA  (cytosol)
   Genes: gp_EGV__NINE____TWO____TWO____SIX____ONE______FOUR____SIX______ONE__

5. 3-hydroxyhexanoyl-[acyl-carrier protein] reductase
   a 3-oxohexanoyl-[acp] + NADPH + H+ → a (3R)-3-hydroxyhexanoyl-[acp] + NADP+  (cytosol)

6. RXN-9520
   a (3R)-3-hydroxyhexanoyl-[acp] → a (2E)-hex-2-enoyl-[acp] + H2O  (cytosol)

7. trans hex-2-enoyl-[acp] reductase
   a (2E)-hex-2-enoyl-[acp] + NADPH + H+ → a hexanoyl-[acp] + NADP+  (cytosol)

8. 3-oxoacyl-[acyl-carrier-protein] synthase
   a hexanoyl-[acp] + malonyl-CoA + H+ → a 3-oxooctanoyl-[acp] + CO2 + CoA  (cytosol)
   Genes: gp_EGV__NINE____TWO____TWO____SIX____ONE______FOUR____SIX______ONE__

9. 3-oxo-octanoyl-[acyl-carrier protein] reductase
   a 3-oxooctanoyl-[acp] + NADPH + H+ → a (3R)-3-hydroxyoctanoyl-[acp] + NADP+  (cytosol)

10. 4.2.1.59-RXN
   a (3R)-3-hydroxyoctanoyl-[acp] → a (2E)-oct-2-enoyl-[acp] + H2O  (cytosol)

11. trans oct-2-enoyl-[acyl-carrier protein] reductase
   a (2E)-oct-2-enoyl-[acp] + NADPH + H+ → an octanoyl-[acp] + NADP+  (cytosol)

12. 3-oxoacyl-[acyl-carrier-protein] synthase
   an octanoyl-[acp] + malonyl-CoA + H+ → a 3-oxodecanoyl-[acp] + CO2 + CoA  (cytosol)
   Genes: gp_EGV__NINE____TWO____TWO____SIX____ONE______FOUR____SIX______ONE__

13. 3-oxo-decanoyl-[acyl-carrier protein] reductase
   a 3-oxodecanoyl-[acp] + NADPH + H+ → a (3R)-3-hydroxydecanoyl-[acp] + NADP+  (cytosol)

14. RXN-9655
   a (3R)-3-hydroxydecanoyl-[acp] → a (2E)-dec-2-enoyl-[acp] + H2O  (cytosol)

15. trans-Δ2-decenoyl-[acp]reductase
   a (2E)-dec-2-enoyl-[acp] + NADPH + H+ → a decanoyl-[acp] + NADP+  (cytosol)

16. 3-oxoacyl-[acyl-carrier-protein] synthase
   a decanoyl-[acp] + malonyl-CoA + H+ → a 3-oxododecanoyl-[acp] + CO2 + CoA  (cytosol)
   Genes: gp_EGV__NINE____TWO____TWO____SIX____ONE______FOUR____SIX______ONE__

17. 3-oxo-dodecanoyl-[acyl-carrier protein] reductase
   a 3-oxododecanoyl-[acp] + NADPH + H+ → a (3R)-3-hydroxydodecanoyl-[acp] + NADP+  (cytosol)

18. RXN-9533
   a (3R)-3-hydroxydodecanoyl-[acp] → a (2E)-dodec-2-enoyl-[acp] + H2O  (cytosol)

19. trans dodec-2-enoyl-[acyl-carrier protein] reductase
   a (2E)-dodec-2-enoyl-[acp] + NADPH + H+ → a dodecanoyl-[acp] + NADP+  (cytosol)

20. 3.1.2.21-RXN
   a dodecanoyl-[acp] + H2O → a soluble [acyl-carrier protein] + laurate + H+  (cytosol)

21. 3-oxoacyl-[acyl-carrier-protein] synthase
   a dodecanoyl-[acp] + malonyl-CoA + H+ → a 3-oxotetradecanoyl-[acp] + CO2 + CoA  (cytosol)
   Genes: gp_EGV__NINE____TWO____TWO____SIX____ONE______FOUR____SIX______ONE__

22. 3-oxo-meristoyl-[acyl-carrier protein] reductase
   a 3-oxotetradecanoyl-[acp] + NADPH + H+ → a (3R)-3-hydroxytetradecanoyl-[acp] + NADP+  (cytosol)

23. RXN-9537
   a (3R)-3-hydroxytetradecanoyl-[acp] → a (2E)-tetradec-2-enoyl-[acp] + H2O  (cytosol)

24. trans tetradec-2-enoyl-[acyl-carrier-protein] reductase
   a (2E)-tetradec-2-enoyl-[acp] + NADPH + H+ → a myristoyl-[acp] + NADP+  (cytosol)

25. myristoyl-ACP hydrolase activity
   a myristoyl-[acp] + H2O → a soluble [acyl-carrier protein] + tetradecanoate + H+  (cytosol)